# Fatty acid degradation - Psychrobacter sp. SC65A.3
KEGG pathway psye00071
Organism: Psychrobacter sp. SC65A.3 (Prokaryotes > Bacteria > other Gammaproteobacteria > Psychrobacter)
Projected from a reference pathway through KEGG orthologs, so not all of it need apply to this organism.
Only part of this genome's gene assignments is listed here.
Class: Metabolism > Lipid metabolism

beta-Oxidation (module M00087, partly present)
1) Palmitoyl-CoA => trans-Hexadec-2-enoyl-CoA. Palmitoyl-CoA + FAD <=> trans-Hexadec-2-enoyl-CoA + FADH2 (R01279, EC 1.3.99.-). Catalysed by acyl-CoA dehydrogenase: fadE (SC65A3_00401).
2) trans-Hexadec-2-enoyl-CoA <=> (S)-3-Hydroxyhexadecanoyl-CoA. Reaction R04738.
3) (S)-3-Hydroxyhexadecanoyl-CoA <=> 3-Oxopalmitoyl-CoA. Reaction R04737.
4) 3-Oxopalmitoyl-CoA <=> Tetradecanoyl-CoA + Acetyl-CoA. Tetradecanoyl-CoA + Acetyl-CoA <=> CoA + 3-Oxopalmitoyl-CoA (R03991, EC 2.3.1.16). Catalysed by acetyl-CoA acyltransferase: fadA_1 (SC65A3_00288).
5) Tetradecanoyl-CoA => trans-Tetradec-2-enoyl-CoA. Tetradecanoyl-CoA + FAD <=> trans-Tetradec-2-enoyl-CoA + FADH2 (R03990, EC 1.3.99.-). Catalysed by acyl-CoA dehydrogenase: fadE.
6) trans-Tetradec-2-enoyl-CoA <=> (S)-3-Hydroxytetradecanoyl-CoA. Reaction R04740.
7) (S)-3-Hydroxytetradecanoyl-CoA <=> 3-Oxotetradecanoyl-CoA. Reaction R04739.
8) 3-Oxotetradecanoyl-CoA <=> Lauroyl-CoA + Acetyl-CoA. Lauroyl-CoA + Acetyl-CoA <=> CoA + 3-Oxotetradecanoyl-CoA (R03858, EC 2.3.1.16). Catalysed by acetyl-CoA acyltransferase: fadA_1.
9) Lauroyl-CoA => 2-trans-Dodecenoyl-CoA. Lauroyl-CoA + FAD <=> 2-trans-Dodecenoyl-CoA + FADH2 (R03857, EC 1.3.99.-). Catalysed by acyl-CoA dehydrogenase: fadE.
10) 2-trans-Dodecenoyl-CoA <=> (S)-3-Hydroxydodecanoyl-CoA. Reaction R04170.
11) (S)-3-Hydroxydodecanoyl-CoA <=> 3-Oxododecanoyl-CoA. Reaction R04741.
12) 3-Oxododecanoyl-CoA <=> Decanoyl-CoA + Acetyl-CoA. Decanoyl-CoA + Acetyl-CoA <=> CoA + 3-Oxododecanoyl-CoA (R04742, EC 2.3.1.16). Catalysed by acetyl-CoA acyltransferase: fadA_1.
13) Decanoyl-CoA => trans-Dec-2-enoyl-CoA. Decanoyl-CoA + FAD <=> trans-Dec-2-enoyl-CoA + FADH2 (R04754, EC 1.3.99.-). Catalysed by acyl-CoA dehydrogenase: fadE.
14) trans-Dec-2-enoyl-CoA <=> (S)-Hydroxydecanoyl-CoA. Reaction R04744.
15) (S)-Hydroxydecanoyl-CoA <=> 3-Oxodecanoyl-CoA. Reaction R04743.
16) 3-Oxodecanoyl-CoA <=> Octanoyl-CoA + Acetyl-CoA. Octanoyl-CoA + Acetyl-CoA <=> CoA + 3-Oxodecanoyl-CoA (R03778, EC 2.3.1.16). Catalysed by acetyl-CoA acyltransferase: fadA_1.
17) Octanoyl-CoA => trans-Oct-2-enoyl-CoA. Octanoyl-CoA + FAD <=> trans-Oct-2-enoyl-CoA + FADH2 (R03777, EC 1.3.99.-). Catalysed by acyl-CoA dehydrogenase: fadE.
18) trans-Oct-2-enoyl-CoA <=> (S)-3-Hydroxyoctanoyl-CoA. Reaction R04746.
19) (S)-3-Hydroxyoctanoyl-CoA <=> 3-Oxooctanoyl-CoA. Reaction R04745.
20) 3-Oxooctanoyl-CoA <=> Hexanoyl-CoA + Acetyl-CoA. Hexanoyl-CoA + Acetyl-CoA <=> CoA + 3-Oxooctanoyl-CoA (R04747, EC 2.3.1.16). Catalysed by acetyl-CoA acyltransferase: fadA_1.
21) Hexanoyl-CoA => trans-Hex-2-enoyl-CoA. Hexanoyl-CoA + FAD <=> trans-Hex-2-enoyl-CoA + FADH2 (R04751, EC 1.3.99.-). Catalysed by acyl-CoA dehydrogenase: fadE.
22) trans-Hex-2-enoyl-CoA <=> (S)-Hydroxyhexanoyl-CoA. Reaction R04749.
23) (S)-Hydroxyhexanoyl-CoA <=> 3-Oxohexanoyl-CoA. Reaction R04748.
24) 3-Oxohexanoyl-CoA <=> Butanoyl-CoA + Acetyl-CoA. Acetyl-CoA + Butanoyl-CoA <=> CoA + 3-Oxohexanoyl-CoA (R01177, EC 2.3.1.16). Catalysed by acetyl-CoA acyltransferase: fadA_1.
25) Butanoyl-CoA => Crotonoyl-CoA. Butanoyl-CoA + FAD <=> FADH2 + Crotonoyl-CoA (R01175, EC 1.3.99.-). Catalysed by acyl-CoA dehydrogenase: fadE.
26) Crotonoyl-CoA <=> (S)-3-Hydroxybutanoyl-CoA. Reaction R03026.
27) (S)-3-Hydroxybutanoyl-CoA <=> Acetoacetyl-CoA. Reaction R01975.
28) Acetoacetyl-CoA <=> Acetyl-CoA. 2 Acetyl-CoA <=> CoA + Acetoacetyl-CoA (R00238, EC 2.3.1.16). Catalysed by acetyl-CoA acyltransferase: fadA_1.

Further reactions
- Primary alcohol <=> Aldehyde. Primary alcohol + NAD+ <=> Aldehyde + NADH + H+ (R00623, EC 1.1.1.1). Catalysed by S-(hydroxymethyl)glutathione dehydrogenase / alcohol dehydrogenase: frmA (SC65A3_00587).
